One subsystem of CP045416 (sDiegoMart/coralme), a genome-scale metabolic model of an organism or community that the file does not name: 31 reactions and 35 genes.
The model file names no subsystems; reactions are grouped by the subsystem or pathway that their identifiers have in BiGG, VMH, KEGG or MetaCyc, so a group may be only a fragment of its pathway.

reaction | equation | compartment | EC | gene rule | PMID
Cuprous Oxidase (Cu+1) | 4 H+ + O2 + 4 Cu+ -> 2 H2O + 4 Cu2+ | periplasm | 1.16.3.- | G_PA14_37790 and G_PA14_37810 | -
Copper transport in via permease (no H+) | Cu2+ [periplasm] -> Cu2+ [cytosol] | several | - | - | -
Copper (Cu+2) ABC transporter (periplasm) | ATP [cytosol] + H2O [cytosol] + Cu2+ [cytosol] -> ADP [cytosol] + Phosphate [cytosol] + H+ [cytosol] + Cu2+ [periplasm] | several | 3.6.3.-, 3.6.3.4, 3.6.3.54 | G_PA14_13170 | -
Iron (+2) transport in via permease (no H+) | Fe2+ [periplasm] -> Fe2+ [cytosol] | several | - | G_PA14_69300 | -
Release of Fe(III) from ferric 2,3-dihydroxybenzoylserine | Ferric 2,3-dihydroxybenzoylserine -> Fe3+ + 2,3-dihydroxybenzoylserine | cytosol | - | - | -
Enterochelin transport (secretion periplasm) | H+ [periplasm] + Enterochelin [periplasm] -> H+ [cytosol] + Enterochelin [extracellular space] | several | - | G_PA14_65750 | -
Enterobactin Fe(III) binding (spontaneous) | Fe3+ + Enterochelin -> Fe-enterobactin | extracellular space | - | G_PA_s0001 | -
Ferroxidase | 4 H+ + O2 + 4 Fe2+ -> 2 H2O + 4 Fe3+ | periplasm | 1.16.3.1 | G_PA14_18670 | -
Iron (III) transport via ABC system (periplasm to cytoplasm) | ATP [cytosol] + H2O [cytosol] + Fe3+ [periplasm] -> ADP [cytosol] + Phosphate [cytosol] + H+ [cytosol] + Fe3+ [cytosol] | several | 3.6.3.30 | G_PA14_68900 and G_PA14_68890 and G_PA14_18600 | -
Magnesium (+2) transport in via diffusion | Magnesium [periplasm] -> Magnesium [cytosol] | several | - | G_PA14_52460 or G_PA14_12300 | -
Sodium transport out via proton antiport (cytoplasm to periplasm) | H+ [periplasm] + Sodium [cytosol] -> H+ [cytosol] + Sodium [periplasm] | several | - | G_PA14_13620 | -
Ammonia reversible transport (periplasm) | Ammonium [periplasm] <-> Ammonium [cytosol] | several | - | G_PA14_69795 or G_PA14_24780 | -
Nickel transport via ABC system (uptake, periplasm) | ATP [cytosol] + H2O [cytosol] + Nickel [periplasm] -> ADP [cytosol] + Phosphate [cytosol] + H+ [cytosol] + Nickel [cytosol] | several | 3.6.3.24 | - | -
NO transport (diffusion) | Nitric oxide [periplasm] <-> Nitric oxide [cytosol] | several | - | - | -
O2 transport via diffusion (periplasm) | O2 [periplasm] <-> O2 [cytosol] | several | - | G_PA_s0001 | -
Phosphate reversible transport via symport (periplasm) | H+ [periplasm] + Phosphate [periplasm] <-> Phosphate [cytosol] + H+ [cytosol] | several | - | G_PA14_68780 | -
Phosphate transport via ABC system (uptake, periplasm) | ATP [cytosol] + H2O [cytosol] + Phosphate [periplasm] -> ADP [cytosol] + 2 Phosphate [cytosol] + H+ [cytosol] | several | 3.6.3.27 | G_PA14_70830 and G_PA14_70810 and G_PA14_70850 and G_PA14_70860 | -
Salmochelin S4 Fe III reduction Fe III unloading | Reduced riboflavin + 2 Salmochelin-S4-Fe-III -> 2 H+ + Riboflavin + 2 Fe2+ + 2 Salmochelin-S4 | cytosol | - | - | -
Salmochelin S4 transport secretion periplasm | H+ [periplasm] + Salmochelin-S4 [periplasm] -> H+ [cytosol] + Salmochelin-S4 [extracellular space] | several | - | - | -
Sulfate transport via ABC system (periplasm) | ATP [cytosol] + H2O [cytosol] + Sulfate [periplasm] -> ADP [cytosol] + Phosphate [cytosol] + H+ [cytosol] + Sulfate [cytosol] | several | 3.6.3.25 | G_PA14_03650 and G_PA14_03700 and G_PA14_03680 and G_PA14_03670 | -
Thiosulfate transport via ABC system (periplasm) | ATP [cytosol] + H2O [cytosol] + Thiosulfate [periplasm] -> ADP [cytosol] + Phosphate [cytosol] + H+ [cytosol] + Thiosulfate [cytosol] | several | 3.6.3.25 | G_PA14_03650 and G_PA14_03700 and G_PA14_03680 and G_PA14_03670 | -
Arsenate reductase | 2 Reduced glutathione + Arsenate -> H2O + Oxidized glutathione + Arsenite | cytosol | 1.20.4.1 | G_PA14_51980 | -
Nitrite transport in via proton symport, reversible (periplasm) | H+ [periplasm] + Nitrite [periplasm] <-> H+ [cytosol] + Nitrite [cytosol] | several | - | G_PA14_41510 | -
Cadmium (Cd+2) transport out via proton antiport (periplasm) | H+ [periplasm] + Cadmium [cytosol] -> H+ [cytosol] + Cadmium [periplasm] | several | - | G_PA14_31010 and G_PA14_31030 and G_PA14_31040 | -
Cadmium (+2) transport in via permease (no H+) | Cadmium [periplasm] -> Cadmium [cytosol] | several | - | - | -
Cobalt (Co+2) transport out via proton antiport (periplasm) | H+ [periplasm] + Co2+ [cytosol] -> H+ [cytosol] + Co2+ [periplasm] | several | - | G_PA14_31010 and G_PA14_31030 and G_PA14_31040 | -
Cobalt transport in via permease (no H+) | Co2+ [periplasm] -> Co2+ [cytosol] | several | - | G_PA14_12300 | -
Potassium transport out via proton antiport (periplasm) | H+ [periplasm] + Potassium [cytosol] -> H+ [cytosol] + Potassium [periplasm] | several | - | G_PA14_66380 | -
Potassium transport in via proton symport (periplasm) | H+ [periplasm] + Potassium [periplasm] -> H+ [cytosol] + Potassium [cytosol] | several | - | (G_PA14_00170 and G_PA14_40470) or (G_PA14_00170 and G_PA14_40470) | -
Zinc (Zn+2) transport out via proton antiport (periplasm) | H+ [periplasm] + Zinc [cytosol] -> H+ [cytosol] + Zinc [periplasm] | several | - | G_PA14_31010 and G_PA14_31030 and G_PA14_31040 | -
Zinc (Zn+2) transport via ABC system (periplasm) | ATP [cytosol] + H2O [cytosol] + Zinc [periplasm] -> ADP [cytosol] + Phosphate [cytosol] + H+ [cytosol] + Zinc [cytosol] | several | 3.6.3.5, 3.6.3.- | G_PA14_72550 and G_PA14_72590 and G_PA14_72580 | -

Subsystem: Inorganic Ion Transport and Metabolism